MethanosarcinaBarkeri.mdl (vicru93/Community-scale-metabolic-modelling-in-AD): molybdenum cofactor biosynthesis
Organism: an organism or community that the file does not name
7 reactions and 18 genes.
The model file names no subsystems; reactions are grouped by the subsystem or pathway that their identifiers have in BiGG, VMH, KEGG or MetaCyc, so a group may be only a fragment of its pathway.

1. ATP phosphohydrolase (molybdate-importing) (rxn05619_c0), EC 3.6.3.29
   H2O [cytosol] + ATP [cytosol] + Molybdate [extracellular space] → ADP [cytosol] + Phosphate [cytosol] + H+ [cytosol] + Molybdate [cytosol]
   Genes: MethanosarcinaBarkeri.CDS.5048 and MethanosarcinaBarkeri.CDS.5215_mRNA and MethanosarcinaBarkeri.CDS.2602_mRNA and MethanosarcinaBarkeri.CDS.2602 and MethanosarcinaBarkeri.CDS.5215 and MethanosarcinaBarkeri.CDS.5048_mRNA

2. adenylyl-molybdopterin:molybdate molybdate transferase (AMP-forming) (rxn16583_c0), EC 2.10.1.1
   H+ + Molybdate + 5'-O-{[({[(5aR,8R,9aR)-2-amino-4-oxo-6-sulfanyl-7-sulfido-3,5,5a,8,9a,10-hexahydro-4H-pyrano[3,2-g]pteridin-8-yl]methoxy}phosphinato)oxy]phosphinato}adenosine → H2O + AMP + Mo-molybdopterin  (cytosol)
   Genes: MethanosarcinaBarkeri.CDS.1518 and MethanosarcinaBarkeri.CDS.3969 and MethanosarcinaBarkeri.CDS.1518_mRNA

3. [c0] (rxn45996_c0), EC 4.6.1.17
   H2O + (8S)-3',8-cyclo-7,8-dihydroguanosine 5'-triphosphate ⇌ PPi + 8-amino-2,12,12-trihydroxy-4,4a,5a,6,9,10,11,11a,12,12a-decahydro-[1,3,2]dioxaphosphinino[4',5':5,6]pyrano[3,2-g]pteridine 2-oxide  (cytosol)
   Genes: MethanosarcinaBarkeri.CDS.1568_mRNA and MethanosarcinaBarkeri.CDS.1568

4. [c0] (rxn41896_c0), EC 2.8.1.12
   H2O + 8-amino-2,12,12-trihydroxy-4,4a,5a,6,9,10,11,11a,12,12a-decahydro-[1,3,2]dioxaphosphinino[4',5':5,6]pyrano[3,2-g]pteridine 2-oxide + 2 Thiocarboxylated-MPT-synthases ⇌ 4 H+ + Molybdopterin + 2 C-terminal Gly-Gly residue  (cytosol)
   Genes: MethanosarcinaBarkeri.CDS.303

5. thiocarboxylated molybdopterin synthase:cyclic pyranopterin monophosphate sulfurtransferase (rxn24830_c0), EC 2.8.1.12
   Molybdopterin + 2 MPT-Synthases [c0] → H2O + 8-amino-2,12,12-trihydroxy-4,4a,5a,6,9,10,11,11a,12,12a-decahydro-[1,3,2]dioxaphosphinino[4',5':5,6]pyrano[3,2-g]pteridine 2-oxide + 2 Thiocarboxylated-MPT-synthases  (cytosol)
   Genes: MethanosarcinaBarkeri.CDS.303

6. ATP:molybdopterin adenylyltransferase (rxn16574_c0), EC 2.7.7.75
   ATP + Molybdopterin ⇌ PPi + 5'-O-{[({[(5aR,8R,9aR)-2-amino-4-oxo-6-sulfanyl-7-sulfido-3,5,5a,8,9a,10-hexahydro-4H-pyrano[3,2-g]pteridin-8-yl]methoxy}phosphinato)oxy]phosphinato}adenosine  (cytosol)
   Genes: MethanosarcinaBarkeri.CDS.2743_mRNA and MethanosarcinaBarkeri.CDS.2743

7. adenylyltransferase and sulfurtransferase MOCS3 (rxn21729_c0), EC 2.7.7.80
   PPi + Carboxyadenylated-MPT-synthases → ATP + MPT-Synthases [c0]  (cytosol)
   Genes: MethanosarcinaBarkeri.CDS.4020 and MethanosarcinaBarkeri.CDS.4020_mRNA and MethanosarcinaBarkeri.CDS.3864 and MethanosarcinaBarkeri.CDS.3864_mRNA